Carbon fixation in photosynthetic organisms - Salmonella enterica subsp. enterica serovar Typhimurium 798
KEGG pathway sef00710
Organism: Salmonella enterica subsp. enterica serovar Typhimurium 798 (Prokaryotes > Bacteria > Enterobacteria > Salmonella)
Projected from a reference pathway through KEGG orthologs, so not all of it need apply to this organism.
Class: Metabolism > Energy metabolism

## CAM (Crassulacean acid metabolism), dark (module M00168, complete in this genome)
1) Phosphoenolpyruvate + CO2 => Oxaloacetate. Orthophosphate + Oxaloacetate <=> H2O + Phosphoenolpyruvate + CO2 (R00345, EC 4.1.1.31). Catalysed by phosphoenolpyruvate carboxylase: ppc (UMN798_4465).
2) Oxaloacetate => (S)-Malate. (S)-Malate + NAD+ <=> Oxaloacetate + NADH + H+ (R00342, EC 1.1.1.37). Catalysed by malate dehydrogenase: mdh (UMN798_3652).

## Reductive pentose phosphate cycle (Calvin cycle) (module M00165, partly present)
1) CO2 + D-Ribulose 1,5-bisphosphate => 3-Phospho-D-glycerate. Reaction R00024. No gene is listed for this step.
2) 3-Phospho-D-glycerate => 3-Phospho-D-glyceroyl phosphate. ATP + 3-Phospho-D-glycerate <=> ADP + 3-Phospho-D-glyceroyl phosphate (R01512, EC 2.7.2.3). Catalysed by phosphoglycerate kinase: pgk (UMN798_3337).
3) 3-Phospho-D-glyceroyl phosphate => D-Glyceraldehyde 3-phosphate. D-Glyceraldehyde 3-phosphate + Orthophosphate + NAD+ <=> 3-Phospho-D-glyceroyl phosphate + NADH + H+ (R01061, EC 1.2.1.12). Catalysed by glyceraldehyde 3-phosphate dehydrogenase (phosphorylating): gapA (UMN798_1345).
4) D-Glyceraldehyde 3-phosphate <=> Glycerone phosphate (R01015, EC 5.3.1.1). Catalysed by triosephosphate isomerase (TIM): tpiA (UMN798_4424).
5) D-Glyceraldehyde 3-phosphate + Glycerone phosphate => D-Fructose 1,6-bisphosphate. D-Fructose 1,6-bisphosphate <=> Glycerone phosphate + D-Glyceraldehyde 3-phosphate (R01068, EC 4.1.2.13). Catalysed by fructose-bisphosphate aldolase, class II: fba (UMN798_3336); fructose-bisphosphate aldolase, class I: fbaB (UMN798_2312).
6) D-Fructose 1,6-bisphosphate => D-Fructose 6-phosphate. D-Fructose 1,6-bisphosphate + H2O <=> D-Fructose 6-phosphate + Orthophosphate (R00762, EC 3.1.3.11). Catalysed by fructose-1,6-bisphosphatase II: glpX (UMN798_4428); fructose-1,6-bisphosphatase I: fbp (UMN798_4780).
7) D-Fructose 6-phosphate + D-Glyceraldehyde 3-phosphate <=> D-Erythrose 4-phosphate + D-Xylulose 5-phosphate (R01067, EC 2.2.1.1). Catalysed by transketolase: UMN798_2526, UMN798_2527, tktB (UMN798_2670), tktA (UMN798_3344).
8) D-Erythrose 4-phosphate + Glycerone phosphate => Sedoheptulose 1,7-bisphosphate. Sedoheptulose 1,7-bisphosphate <=> Glycerone phosphate + D-Erythrose 4-phosphate (R01829, EC 4.1.2.13). Catalysed by fructose-bisphosphate aldolase, class II: fba; fructose-bisphosphate aldolase, class I: fbaB.
9) From the product of step 7: D-Erythrose 4-phosphate + D-Fructose 6-phosphate => Sedoheptulose 7-phosphate + D-Glyceraldehyde 3-phosphate. Sedoheptulose 7-phosphate + D-Glyceraldehyde 3-phosphate <=> D-Erythrose 4-phosphate + D-Fructose 6-phosphate (R08575, EC 2.2.1.2). Catalysed by transaldolase: talB (UMN798_0006), tal (UMN798_2669).
10) From the product of step 8: Sedoheptulose 1,7-bisphosphate => Sedoheptulose 7-phosphate. Reaction R01845. No gene is listed for this step.
11) Sedoheptulose 7-phosphate + D-Glyceraldehyde 3-phosphate <=> D-Ribose 5-phosphate + D-Xylulose 5-phosphate (R01641, EC 2.2.1.1). Catalysed by transketolase: UMN798_2526, UMN798_2527, tktB, tktA.
12) D-Ribose 5-phosphate <=> D-Ribulose 5-phosphate (R01056, EC 5.3.1.6). Catalysed by ribose 5-phosphate isomerase A: rpiA (UMN798_3329).
13) From the product of step 11: D-Xylulose 5-phosphate => D-Ribulose 5-phosphate. D-Ribulose 5-phosphate <=> D-Xylulose 5-phosphate (R01529, EC 5.1.3.1). Catalysed by ribulose-phosphate 3-epimerase: rpe (UMN798_3785), UMN798_4423.
14) D-Ribulose 5-phosphate => D-Ribulose 1,5-bisphosphate. ATP + D-Ribulose 5-phosphate <=> ADP + D-Ribulose 1,5-bisphosphate (R01523, EC 2.7.1.19). Catalysed by phosphoribulokinase: prkB (UMN798_3763).

## Further reactions
- Oxaloacetate => Phosphoenolpyruvate. ATP + Oxaloacetate <=> ADP + Phosphoenolpyruvate + CO2 (R00341, EC 4.1.1.49). Catalysed by phosphoenolpyruvate carboxykinase (ATP): pckA (UMN798_3802).
- (S)-Malate <=> Pyruvate + CO2. (S)-Malate + NADP+ <=> Pyruvate + CO2 + NADPH + H+ (R00216, EC 1.1.1.40). Catalysed by malate dehydrogenase (oxaloacetate-decarboxylating)(NADP+): maeB (UMN798_2667).

## Modules complete in this genome
- CAM (Crassulacean acid metabolism), dark (M00168)
